SRR9206155.asm1 (Gibbons-Lab/2021_microbiome_course_data): Amino acids and related molecules
Organism: an organism or community that the file does not name
18 reactions and 12 genes.
The model file names no subsystems; reactions are grouped by the subsystem or pathway that their identifiers have in BiGG, VMH, KEGG or MetaCyc, so a group may be only a fragment of its pathway.

reaction | equation | compartment | EC | gene rule | PMID
APATi: Tetrahydrodipicolinate acetyltransferase | Acetyl-CoA + H2O + 2,3,4,5-Tetrahydrodipicolinate <=> N Acetyl L 2 amino 6 oxopimelate + CoA | cytosol | 2.3.1.-, 2.3.1.89 | - | -
APTA1i: Acetyl L L diaminopimelate aminotransferase | N Acetyl L 2 amino 6 oxopimelate + L-Glutamate => N6 Acetyl LL 2 6 diaminopimelate + 2-Oxoglutarate | cytosol | - | k141_51_11 | -
ADPDA: N6 acetyl LL 2 6 diaminoheptanedioate amidohydrolase | N6 Acetyl LL 2 6 diaminopimelate + H2O <=> LL-2,6-Diaminoheptanedioate + Acetate | cytosol | - | - | -
HSTPTr: Histidinol phosphate transaminase | L-Glutamate + 3-(Imidazol-4-yl)-2-oxopropyl phosphate <=> 2-Oxoglutarate + L-Histidinol phosphate | cytosol | 2.6.1.9 | k141_108_62 | -
DHAD3: Dihydroxy acid dehydratase  2 3 dihydroxy 3 methylpentanoate | (R)-2,3-Dihydroxy-3-methylpentanoate => R 2 Oxo 3 methylpentanoate + H2O | cytosol | - | k141_126_244 | -
ILEDHr: Isoleucine dehydrogenase | H2O + L-Isoleucine + NAD+ <=> R 2 Oxo 3 methylpentanoate + H+ + NADH + Ammonium | cytosol | 1.4.1.20, 1.4.1.9 | - | -
IG3PS_1: Imidazole glycerol 3 phosphate synthase | L-Glutamine + 5-[(5-phospho-1-deoxyribulos-1-ylamino)methylideneamino]-1-(5-phosphoribosyl)imidazole-4-carboxamide => 5-Amino-1-(5-Phospho-D-ribosyl)imidazole-4-carboxamide + D-erythro-1-(Imidazol-4-yl)glycerol 3-phosphate + L-Glutamate + H+ | cytosol | 2.4.2.-, 4.1.3.- | k141_46_133 or (k141_46_131 and k141_46_133) | -
IGPDH_1: Imidazoleglycerol phosphate dehydratase | D-erythro-1-(Imidazol-4-yl)glycerol 3-phosphate => H2O + 3-(Imidazol-4-yl)-2-oxopropyl phosphate | cytosol | 4.2.1.19 | k141_108_61 | -
IZPN_1: Imidazolonepropionase | 4-Imidazolone-5-propanoate + H2O => N-Formimidoyl-L-glutamate | cytosol | 3.5.2.7 | k141_128_17 | -
METSR_S1: L methionine S oxide reductase  trdrd | L Methionine S oxide + Reduced thioredoxin => H2O + L-Methionine + Oxidized thioredoxin | cytosol | 1.8.4.13, 1.8.4.14 | k141_36_50 | -
METSR_R2: L methionine R oxide  H2O2 | Hydrogen peroxide + L-Methionine => H2O + L methionine R oxide | cytosol | - | k141_36_50 | -
METSR_R1: L methionine R oxide reductase  trdrd | L methionine R oxide + Reduced thioredoxin => H2O + L-Methionine + Oxidized thioredoxin | cytosol | - | k141_36_50 | -
PRAMPC_1: Phosphoribosyl AMP cyclohydrolase | H2O + 1-(5-Phosphoribosyl)-AMP => 1-(5-Phosphoribosyl)-5-[(5-phosphoribosylamino)methylideneamino]imidazole-4-carboxamide | cytosol | 3.5.4.19 | k141_46_134 | -
RHCYS: 5 deoxyribos 5 ylhomocysteinase | H2O + S-Ribosyl-L-homocysteine => L-Homocysteine + D-Ribose | cytosol | 4.4.1.21 | - | -
SALADC2: Sulfinoalanine decarboxylase | L-Cysteate + H+ => CO2 + Taurine | cytosol | 4.1.1.15, 4.1.1.29 | - | -
SHSL3: O succinylhomoserine lyase  methanethiol | Methanethiol + O-Succinyl-L-homoserine => H+ + L-Methionine + Succinate | cytosol | 4.2.99.9 | k141_60_29 | -
TRPAS1: Tryptophanase  L cysteine | L-Cysteine + H2O => Hydrogen sulfide + Ammonium + Pyruvate | cytosol | 4.4.1.1, 4.4.1.28, 4.4.1.8 | k141_40_22 | -
UNK5: 2 keto 4 methylthiobutyrate transamination | 2-keto-4-methylthiobutyrate + L-Aspartate => L-Methionine + Oxaloacetate | cytosol | - | k141_57_21 | -